thiazole component of thiamine diphosphate biosynthesis I in an organism or community that the file does not name
Subsystem of SGB_006 (petemeng/metagenomics-best-practices), a genome-scale metabolic model of an organism or community that the file does not name. It holds 6 reactions and 5 genes.

reaction | equation | compartment | EC | gene rule | PMID
rxn03909_c0: 1-Deoxy-D-xylulose-5-phosphate pyruvate-lyase (carboxylating) | H+ + Pyruvate + Glyceraldehyde3-phosphate => CO2 + 1-deoxy-D-xylulose5-phosphate | cytosol | 2.2.1.7 | SGB_006__k141_11179_3 | -
rxn27289_c0: thiazole synthase | 1-deoxy-D-xylulose5-phosphate + C-terminal Gly-NH-CH(2)-C(O)SH residue + Iminoglycine => 2 H2O + C-terminal Gly-Gly residue + (2R,5Z)-4-methyl-5-[2-(phosphonatooxy)ethylidene]-2,5-dihydro-1,3-thiazole-2-carboxylate | cytosol | 2.8.1.10 | SGB_006__k141_26031_1 | -
rxn25839_c0: ATP:[ThiS] adenylyltransferase | ATP + C-terminal Gly-Gly residue => PPi + Adenylated-ThiS-Proteins | cytosol | 2.7.7.73 | - | -
rxn25838_c0: RXN-9788 | 2 Reducedferredoxin + a ThiI persulfide + Adenylated-ThiS-Proteins => AMP + 2 Oxidizedferredoxin + a [ThiI sulfur-carrier protein]-L-cysteine + C-terminal Gly-NH-CH(2)-C(O)SH residue | cytosol | 2.8.1.7 | SGB_006__k141_1480_2 or SGB_006__k141_44024_5 | -
rxn25837_c0: RXN-9787 | L-Cysteine + a [ThiI sulfur-carrier protein]-L-cysteine => L-Alanine + a ThiI persulfide | cytosol | 2.8.1.7 | SGB_006__k141_1480_2 or SGB_006__k141_44024_5 | -
rxn90017_c0: 2-iminoacetate synthase | NADPH + S-Adenosyl-L-methionine + L-Tyrosine => H+ + NADP + L-Methionine + 5'-Deoxyadenosine + Iminoglycine + p-Cresol | cytosol | 4.1.99.19 | SGB_006__k141_56622_2 | -